Transport in Komagataella phaffii GS115 (part 25 of 31)
Subsystem of pcSecPichia (edkerk/pcSecYeastSpecies), a genome-scale metabolic model of Komagataella phaffii GS115. It holds 6203 reactions and 186 genes.
The model file names no subsystems; reactions are grouped by the subsystem or pathway that their identifiers have in BiGG, VMH, KEGG or MetaCyc, so a group may be only a fragment of its pathway.

- PAS_chr4_0692_sp [endoplasmic reticulum] => PAS_chr4_0692_sp [cytoplasm]. PAS_chr4_0692_export sp to cytosol, no gene assigned.
- 8 Ubiquitin_for_Transfer [cytoplasm] + PAS_chr4_0692_M9_misf_G5 [endoplasmic reticulum] => 8 Ubiquitin [cytoplasm] + PAS_chr4_0692_M9_misf_G6 [cytoplasm]. PAS_chr4_0692_M9_Survaliancecplx formation of misfoled protein_Yos9p_Hrd1p_Hrd3p, no gene assigned.
- PAS_chr4_0692_M9_misf_G6 [cytoplasm] => 4 N-Acetyl-D-glucosamine 1-phosphate [cytoplasm] + 14 D-Mannose [endoplasmic reticulum] + PAS_chr4_0692_misfolding [cytoplasm]. PAS chr4 0692 M9 ERAD sec Dsk2p Rad23p Png1p Uba1p complex, no gene assigned.
- PAS_chr4_0692_M8_COP_coated [endoplasmic reticulum] => PAS_chr4_0692_M8_COP_coated [cytoplasm]. PAS_chr4_0692_M8_COPII_common_ERGLA_Sec12p_Sar1p_Sec23p_Sec24p_Erv29p COPII formation, no gene assigned.
- H2O [cytoplasm] + GTP [cytoplasm] + PAS_chr4_0692_M8_COP_coated [cytoplasm] => H+ [cytoplasm] + Phosphate [cytoplasm] + GDP [cytoplasm] + PAS_chr4_0692_M8 [Golgi]. PAS_chr4_0692_M8_COPII_common_ERGLA_Ypt1p_Uso1p_bug1p_Bet3p_Bet5p_Trs20p_Trs23p_Trs31p_Trs33p COPII fusion, no gene assigned.
- H2O [cytoplasm] + GTP [cytoplasm] + PAS_chr4_0692_M8_GNG_G4_mature [Golgi] => H+ [cytoplasm] + Phosphate [cytoplasm] + GDP [cytoplasm] + PAS_chr4_0692_folding [cell envelope]. PAS chr4 0692 M8 GNG G4 mature LDSV Arf1p Sec3p Sec5p Sec6p Sec8p Sec10p Sec15p Exo70p Exo84p Sec4p Chc1p Clc1p, no gene assigned.
- PAS_chr4_0692_folding [cell envelope] => 13BGHe_no_2_fwd_complex [cytoplasm]. 13BGHe_no_2_fwd_complex_formation, no gene assigned.
- PAS_chr4_0692_folding [cell envelope] => 13BGH_no_3_fwd_complex [cytoplasm]. 13BGH_no_3_fwd_complex_formation, no gene assigned.
- PAS_chr4_0697_peptide [cytoplasm] => PAS_chr4_0697_peptide [nucleus]. Importing PAS_chr4_0697 into n, no gene assigned.
- PAS_chr4_0697_subunit [nucleus] => PAS_chr4_0697_subunit [cytoplasm]. export PAS_chr4_0697 subunit from n, no gene assigned.
- PAS_chr4_0705_peptide [cytoplasm] => PAS_chr4_0705_peptide [mitochondrion]. Importing PAS_chr4_0705 into m, no gene assigned.
- PAS_chr4_0705_subunit [mitochondrion] => PAS_chr4_0705_subunit [cytoplasm]. export PAS_chr4_0705 subunit from m, no gene assigned.
- 12 H2O [cytoplasm] + 12 ATP [cytoplasm] + PAS_chr4_0712_translocate_3 [cytoplasm] => 12 H+ [cytoplasm] + 12 Phosphate [cytoplasm] + 12 ADP [cytoplasm] + PAS_chr4_0712 [endoplasmic reticulum]. PAS_chr4_0712_Post_translation_PSTA_sec_BIP_NEFS_complex, no gene assigned.
- H2O [cytoplasm] + PAS_chr4_0712_translocate_3 [cytoplasm] => PAS_chr4_0712 [endoplasmic reticulum] + PAS_chr4_0712_sp [endoplasmic reticulum]. PAS_chr4_0712_Signal peptidase, no gene assigned.
- PAS_chr4_0712_sp [endoplasmic reticulum] => PAS_chr4_0712_sp [cytoplasm]. PAS_chr4_0712_export sp to cytosol, no gene assigned.
- 8 Ubiquitin_for_Transfer [cytoplasm] + PAS_chr4_0712_OG_M1_misf_G5 [endoplasmic reticulum] => 8 Ubiquitin [cytoplasm] + PAS_chr4_0712_OG_M1_misf_G6 [cytoplasm]. PAS chr4 0712 OG M1 ERADM sec Sbh1p Sss1p Ssh1p Cdc48p Ubx2p Ufd1p Npl4p complex, no gene assigned.
- PAS_chr4_0712_OG_M1_misf_G6 [cytoplasm] => 2 D-Mannose [endoplasmic reticulum] + PAS_chr4_0712_misfolding [cytoplasm]. PAS chr4 0712 OG M1 ERAD sec Dsk2p Rad23p Png1p Uba1p complex, no gene assigned.
- PAS_chr4_0712_OG_M1_COP_coated [endoplasmic reticulum] => PAS_chr4_0712_OG_M1_COP_coated [cytoplasm]. PAS_chr4_0712_OG_M1_COPII_common_ERGLA_Sec12p_Sar1p_Sec23p_Sec24p_Erv29p COPII formation, no gene assigned.
- H2O [cytoplasm] + GTP [cytoplasm] + PAS_chr4_0712_OG_M1_COP_coated [cytoplasm] => H+ [cytoplasm] + Phosphate [cytoplasm] + GDP [cytoplasm] + PAS_chr4_0712_OG_M1 [Golgi]. PAS_chr4_0712_OG_M1_COPII_common_ERGLA_Ypt1p_Uso1p_bug1p_Bet3p_Bet5p_Trs20p_Trs23p_Trs31p_Trs33p COPII fusion, no gene assigned.
- 2 H2O [cytoplasm] + 2 GTP [cytoplasm] + PAS_chr4_0712_OG_M1_GOG_G1_mature [Golgi] => 2 H+ [cytoplasm] + 2 Phosphate [cytoplasm] + 2 GDP [cytoplasm] + PAS_chr4_0712_OG_M1_GOG_G1_mature_COPI_G1 [cytoplasm]. PAS chr4 0712 OG M1 GOG G1 mature GLER COPI formation Arf1p Gea2p Rer1p Erd2p Cop1p Sec26p Sec27p Sec21p Ret2p Sec28p Ret3p, no gene assigned.
- PAS_chr4_0712_OG_M1_GOG_G1_mature_COPI_G1 [cytoplasm] => PAS_chr4_0712_mature [endoplasmic reticulum]. PAS chr4 0712 OG M1 GOG G1 mature GLER COPI uncoating and fission Rer1p Ret2p Cop1p Sec27p Sec21p Bet1p, no gene assigned.
- PAS_chr4_0712_mature [endoplasmic reticulum] => PAS_chr4_0712_folding [endoplasmic reticulum membrane]. PAS_chr4_0712_OG_M1_GOG_G1_mature_GLER3_final demand, no gene assigned.
- PAS_chr4_0712_folding [endoplasmic reticulum membrane] => DOLPMT1_no_1_fwd_complex [cytoplasm]. DOLPMT1_no_1_fwd_complex_formation, no gene assigned.
- 29 H2O [cytoplasm] + 29 ATP [cytoplasm] + PAS_chr4_0732_translocate_3 [cytoplasm] => 29 H+ [cytoplasm] + 29 Phosphate [cytoplasm] + 29 ADP [cytoplasm] + PAS_chr4_0732 [endoplasmic reticulum]. PAS_chr4_0732_Post_translation_PSTA_sec_BIP_NEFS_complex, no gene assigned.
- H2O [cytoplasm] + PAS_chr4_0732_translocate_3 [cytoplasm] => PAS_chr4_0732 [endoplasmic reticulum] + PAS_chr4_0732_sp [endoplasmic reticulum]. PAS_chr4_0732_Signal peptidase, no gene assigned.
- PAS_chr4_0732_sp [endoplasmic reticulum] => PAS_chr4_0732_sp [cytoplasm]. PAS_chr4_0732_export sp to cytosol, no gene assigned.
- 8 Ubiquitin_for_Transfer [cytoplasm] + PAS_chr4_0732_M9_misf_G5 [endoplasmic reticulum] => 8 Ubiquitin [cytoplasm] + PAS_chr4_0732_M9_misf_G6 [cytoplasm]. PAS_chr4_0732_M9_Survaliancecplx formation of misfoled protein_Yos9p_Hrd1p_Hrd3p, no gene assigned.
- PAS_chr4_0732_M9_misf_G6 [cytoplasm] => 2 N-Acetyl-D-glucosamine 1-phosphate [cytoplasm] + 7 D-Mannose [endoplasmic reticulum] + PAS_chr4_0732_misfolding [cytoplasm]. PAS chr4 0732 M9 ERAD sec Dsk2p Rad23p Png1p Uba1p complex, no gene assigned.
- PAS_chr4_0732_M8_COP_coated [endoplasmic reticulum] => PAS_chr4_0732_M8_COP_coated [cytoplasm]. PAS_chr4_0732_M8_COPII_common_ERGLA_Sec12p_Sar1p_Sec23p_Sec24p_Erv29p COPII formation, no gene assigned.
- H2O [cytoplasm] + GTP [cytoplasm] + PAS_chr4_0732_M8_COP_coated [cytoplasm] => H+ [cytoplasm] + Phosphate [cytoplasm] + GDP [cytoplasm] + PAS_chr4_0732_M8 [Golgi]. PAS_chr4_0732_M8_COPII_common_ERGLA_Ypt1p_Uso1p_bug1p_Bet3p_Bet5p_Trs20p_Trs23p_Trs31p_Trs33p COPII fusion, no gene assigned.
- PAS_chr4_0732_M8_GNG_G4_mature [Golgi] => PAS_chr4_0732_folding [Golgi membrane]. PAS chr4 0732 M8 GNG G4 mature transportFromGolgiToOthercompartment, no gene assigned.
- PAS_chr4_0419_folding [nucleus] + PAS_chr4_0732_folding [Golgi membrane] => NTP1_no_25_fwd_complex [cytoplasm]. NTP1_no_25_fwd_complex_formation, no gene assigned.
- PAS_chr4_0733_peptide [cytoplasm] => PAS_chr4_0733_peptide [mitochondrion]. Importing PAS_chr4_0733 into m, no gene assigned.
- PAS_chr4_0733_subunit [mitochondrion] => PAS_chr4_0733_subunit [cytoplasm]. export PAS_chr4_0733 subunit from m, no gene assigned.
- PAS_chr4_0735_peptide [cytoplasm] => PAS_chr4_0735_peptide [nucleus]. Importing PAS_chr4_0735 into n, no gene assigned.
- PAS_chr4_0735_subunit [nucleus] => PAS_chr4_0735_subunit [cytoplasm]. export PAS_chr4_0735 subunit from n, no gene assigned.
- 8 H2O [cytoplasm] + 8 ATP [cytoplasm] + PAS_chr4_0737_translocate_3 [cytoplasm] => 8 H+ [cytoplasm] + 8 Phosphate [cytoplasm] + 8 ADP [cytoplasm] + PAS_chr4_0737 [endoplasmic reticulum]. PAS_chr4_0737_Post_translation_PSTA_sec_BIP_NEFS_complex, no gene assigned.
- H2O [cytoplasm] + PAS_chr4_0737_translocate_3 [cytoplasm] => PAS_chr4_0737 [endoplasmic reticulum] + PAS_chr4_0737_sp [endoplasmic reticulum]. PAS_chr4_0737_Signal peptidase, no gene assigned.
- PAS_chr4_0737_sp [endoplasmic reticulum] => PAS_chr4_0737_sp [cytoplasm]. PAS_chr4_0737_export sp to cytosol, no gene assigned.
- 8 Ubiquitin_for_Transfer [cytoplasm] + PAS_chr4_0737_OG_M1_M9_misf_G5 [endoplasmic reticulum] => 8 Ubiquitin [cytoplasm] + PAS_chr4_0737_OG_M1_M9_misf_G6 [cytoplasm]. PAS_chr4_0737_OG_M1_M9_Survaliancecplx formation of misfoled protein_Yos9p_Hrd1p_Hrd3p, no gene assigned.
- PAS_chr4_0737_OG_M1_M9_misf_G6 [cytoplasm] => 2 N-Acetyl-D-glucosamine 1-phosphate [cytoplasm] + 8 D-Mannose [endoplasmic reticulum] + PAS_chr4_0737_misfolding [cytoplasm]. PAS chr4 0737 OG M1 M9 ERAD sec Dsk2p Rad23p Png1p Uba1p complex, no gene assigned.
- PAS_chr4_0737_OG_M1_M8_COP_coated [endoplasmic reticulum] => PAS_chr4_0737_OG_M1_M8_COP_coated [cytoplasm]. PAS_chr4_0737_OG_M1_M8_COPII_common_ERGLA_Sec12p_Sar1p_Sec23p_Sec24p_Erv29p COPII formation, no gene assigned.
- H2O [cytoplasm] + GTP [cytoplasm] + PAS_chr4_0737_OG_M1_M8_COP_coated [cytoplasm] => H+ [cytoplasm] + Phosphate [cytoplasm] + GDP [cytoplasm] + PAS_chr4_0737_OG_M1_M8 [Golgi]. PAS_chr4_0737_OG_M1_M8_COPII_common_ERGLA_Ypt1p_Uso1p_bug1p_Bet3p_Bet5p_Trs20p_Trs23p_Trs31p_Trs33p COPII fusion, no gene assigned.
- PAS_chr4_0737_OG_M1_M8_GNG_G4_GOG_G1_mature [Golgi] => PAS_chr4_0737_folding [mitochondrion]. PAS chr4 0737 OG M1 M8 GNG G4 GOG G1 mature transportFromGolgiToOthercompartment, no gene assigned.
- PAS_chr4_0737_folding [mitochondrion] => C22STDSx_no_3_fwd_complex [cytoplasm]. C22STDSx_no_3_fwd_complex_formation, no gene assigned.
- PAS_chr4_0737_folding [mitochondrion] => LNS14DMx_no_3_fwd_complex [cytoplasm]. LNS14DMx_no_3_fwd_complex_formation, no gene assigned.
- PAS_chr4_0737_folding [mitochondrion] => C24STRer_no_2_fwd_complex [cytoplasm]. C24STRer_no_2_fwd_complex_formation, no gene assigned.
- PAS_chr4_0737_folding [mitochondrion] => SQLErx_no_3_fwd_complex [cytoplasm]. SQLErx_no_3_fwd_complex_formation, no gene assigned.
- 10 H2O [cytoplasm] + 10 ATP [cytoplasm] + PAS_chr4_0743_translocate_3 [cytoplasm] => 10 H+ [cytoplasm] + 10 Phosphate [cytoplasm] + 10 ADP [cytoplasm] + PAS_chr4_0743 [endoplasmic reticulum]. PAS_chr4_0743_Post_translation_PSTA_sec_BIP_NEFS_complex, no gene assigned.
- H2O [cytoplasm] + PAS_chr4_0743_translocate_3 [cytoplasm] => PAS_chr4_0743 [endoplasmic reticulum] + PAS_chr4_0743_sp [endoplasmic reticulum]. PAS_chr4_0743_Signal peptidase, no gene assigned.
- PAS_chr4_0743_sp [endoplasmic reticulum] => PAS_chr4_0743_sp [cytoplasm]. PAS_chr4_0743_export sp to cytosol, no gene assigned.
- 8 Ubiquitin_for_Transfer [cytoplasm] + PAS_chr4_0743_M9_misf_G5 [endoplasmic reticulum] => 8 Ubiquitin [cytoplasm] + PAS_chr4_0743_M9_misf_G6 [cytoplasm]. PAS chr4 0743 M9 ERADM sec Sbh1p Sss1p Ssh1p Cdc48p Ubx2p Ufd1p Npl4p complex, no gene assigned.
- PAS_chr4_0743_M9_misf_G6 [cytoplasm] => 4 N-Acetyl-D-glucosamine 1-phosphate [cytoplasm] + 14 D-Mannose [endoplasmic reticulum] + PAS_chr4_0743_misfolding [cytoplasm]. PAS chr4 0743 M9 ERAD sec Dsk2p Rad23p Png1p Uba1p complex, no gene assigned.
- PAS_chr4_0743_M8_COP_coated [endoplasmic reticulum] => PAS_chr4_0743_M8_COP_coated [cytoplasm]. PAS_chr4_0743_M8_COPII_common_ERGLA_Sec12p_Sar1p_Sec23p_Sec24p_Erv29p COPII formation, no gene assigned.
- H2O [cytoplasm] + GTP [cytoplasm] + PAS_chr4_0743_M8_COP_coated [cytoplasm] => H+ [cytoplasm] + Phosphate [cytoplasm] + GDP [cytoplasm] + PAS_chr4_0743_M8 [Golgi]. PAS_chr4_0743_M8_COPII_common_ERGLA_Ypt1p_Uso1p_bug1p_Bet3p_Bet5p_Trs20p_Trs23p_Trs31p_Trs33p COPII fusion, no gene assigned.
- 2 H2O [cytoplasm] + 2 GTP [cytoplasm] + PAS_chr4_0743_M8_GNG_G4_mature [Golgi] => 2 H+ [cytoplasm] + 2 Phosphate [cytoplasm] + 2 GDP [cytoplasm] + PAS_chr4_0743_M8_GNG_G4_mature_COPI_G1 [cytoplasm]. PAS chr4 0743 M8 GNG G4 mature GLER COPI formation Arf1p Gea2p Rer1p Erd2p Cop1p Sec26p Sec27p Sec21p Ret2p Sec28p Ret3p, no gene assigned.
- PAS_chr4_0743_M8_GNG_G4_mature_COPI_G1 [cytoplasm] => PAS_chr4_0743_mature [endoplasmic reticulum]. PAS chr4 0743 M8 GNG G4 mature GLER COPI uncoating and fission Rer1p Ret2p Cop1p Sec27p Sec21p Bet1p, no gene assigned.
- PAS_chr4_0743_mature [endoplasmic reticulum] => PAS_chr4_0743_folding [endoplasmic reticulum membrane]. PAS_chr4_0743_M8_GNG_G4_mature_GLER3_final demand, no gene assigned.
- PAS_chr4_0743_folding [endoplasmic reticulum membrane] => DESAT18_10_no_2_fwd_complex [cytoplasm]. DESAT18_10_no_2_fwd_complex_formation, no gene assigned.
- PAS_chr4_0744_peptide [cytoplasm] => PAS_chr4_0744_peptide [mitochondrion]. Importing PAS_chr4_0744 into m, no gene assigned.
- PAS_chr4_0744_subunit [mitochondrion] => PAS_chr4_0744_subunit [cytoplasm]. export PAS_chr4_0744 subunit from m, no gene assigned.
- 19 H2O [cytoplasm] + 19 ATP [cytoplasm] + PAS_chr4_0777_translocate_3 [cytoplasm] => 19 H+ [cytoplasm] + 19 Phosphate [cytoplasm] + 19 ADP [cytoplasm] + PAS_chr4_0777 [endoplasmic reticulum]. PAS_chr4_0777_Post_translation_PSTA_sec_BIP_NEFS_complex, no gene assigned.
- H2O [cytoplasm] + PAS_chr4_0777_translocate_3 [cytoplasm] => PAS_chr4_0777 [endoplasmic reticulum] + PAS_chr4_0777_sp [endoplasmic reticulum]. PAS_chr4_0777_Signal peptidase, no gene assigned.
- PAS_chr4_0777_sp [endoplasmic reticulum] => PAS_chr4_0777_sp [cytoplasm]. PAS_chr4_0777_export sp to cytosol, no gene assigned.
- 8 Ubiquitin_for_Transfer [cytoplasm] + PAS_chr4_0777_M9_misf_G5 [endoplasmic reticulum] => 8 Ubiquitin [cytoplasm] + PAS_chr4_0777_M9_misf_G6 [cytoplasm]. PAS chr4 0777 M9 ERADM sec Sbh1p Sss1p Ssh1p Cdc48p Ubx2p Ufd1p Npl4p complex, no gene assigned.
- PAS_chr4_0777_M9_misf_G6 [cytoplasm] => 4 N-Acetyl-D-glucosamine 1-phosphate [cytoplasm] + 14 D-Mannose [endoplasmic reticulum] + PAS_chr4_0777_misfolding [cytoplasm]. PAS chr4 0777 M9 ERAD sec Dsk2p Rad23p Png1p Uba1p complex, no gene assigned.
- PAS_chr4_0777_M8_COP_coated [endoplasmic reticulum] => PAS_chr4_0777_M8_COP_coated [cytoplasm]. PAS_chr4_0777_M8_COPII_common_ERGLA_Sec12p_Sar1p_Sec23p_Sec24p_Erv29p COPII formation, no gene assigned.
- H2O [cytoplasm] + GTP [cytoplasm] + PAS_chr4_0777_M8_COP_coated [cytoplasm] => H+ [cytoplasm] + Phosphate [cytoplasm] + GDP [cytoplasm] + PAS_chr4_0777_M8 [Golgi]. PAS_chr4_0777_M8_COPII_common_ERGLA_Ypt1p_Uso1p_bug1p_Bet3p_Bet5p_Trs20p_Trs23p_Trs31p_Trs33p COPII fusion, no gene assigned.
- 2 H2O [cytoplasm] + 2 GTP [cytoplasm] + PAS_chr4_0777_M8_GNG_G4_mature [Golgi] => 2 H+ [cytoplasm] + 2 Phosphate [cytoplasm] + 2 GDP [cytoplasm] + PAS_chr4_0777_M8_GNG_G4_mature_COPI_G1 [cytoplasm]. PAS chr4 0777 M8 GNG G4 mature GLER COPI formation Arf1p Gea2p Rer1p Erd2p Cop1p Sec26p Sec27p Sec21p Ret2p Sec28p Ret3p, no gene assigned.
- PAS_chr4_0777_M8_GNG_G4_mature_COPI_G1 [cytoplasm] => PAS_chr4_0777_mature [endoplasmic reticulum]. PAS chr4 0777 M8 GNG G4 mature GLER COPI uncoating and fission Rer1p Ret2p Cop1p Sec27p Sec21p Bet1p, no gene assigned.
- PAS_chr4_0777_mature [endoplasmic reticulum] => PAS_chr4_0777_folding [endoplasmic reticulum membrane]. PAS_chr4_0777_M8_GNG_G4_mature_GLER3_final demand, no gene assigned.
- PAS_chr4_0777_folding [endoplasmic reticulum membrane] => OPMT1_no_3_fwd_complex [cytoplasm]. OPMT1_no_3_fwd_complex_formation, no gene assigned.
- PAS_chr4_0777_folding [endoplasmic reticulum membrane] => OPMT2_no_3_fwd_complex [cytoplasm]. OPMT2_no_3_fwd_complex_formation, no gene assigned.
- PAS_chr4_0777_folding [endoplasmic reticulum membrane] => dolpmmer_no_2_fwd_complex [cytoplasm]. dolpmmer_no_2_fwd_complex_formation, no gene assigned.
- PAS_chr4_0777_folding [endoplasmic reticulum membrane] => OGLYCOS_no_3_fwd_complex [cytoplasm]. OGLYCOS_no_3_fwd_complex_formation, no gene assigned.
- PAS_chr4_0777_folding [endoplasmic reticulum membrane] => OGLYCOS_no_3_rvs_complex [cytoplasm]. OGLYCOS_no_3_rvs_complex_formation, no gene assigned.
- 7 H2O [cytoplasm] + 7 ATP [cytoplasm] + PAS_chr4_0780_translocate_3 [cytoplasm] => 7 H+ [cytoplasm] + 7 Phosphate [cytoplasm] + 7 ADP [cytoplasm] + PAS_chr4_0780 [endoplasmic reticulum]. PAS_chr4_0780_Post_translation_PSTA_sec_BIP_NEFS_complex, no gene assigned.
- H2O [cytoplasm] + PAS_chr4_0780_translocate_3 [cytoplasm] => PAS_chr4_0780 [endoplasmic reticulum] + PAS_chr4_0780_sp [endoplasmic reticulum]. PAS_chr4_0780_Signal peptidase, no gene assigned.
- PAS_chr4_0780_sp [endoplasmic reticulum] => PAS_chr4_0780_sp [cytoplasm]. PAS_chr4_0780_export sp to cytosol, no gene assigned.
- 8 Ubiquitin_for_Transfer [cytoplasm] + PAS_chr4_0780_misf_G5 [endoplasmic reticulum] => 8 Ubiquitin [cytoplasm] + PAS_chr4_0780_misf_G6 [cytoplasm]. PAS_chr4_0780_ERADM_sec_Sbh1p_Sss1p_Ssh1p_Cdc48p_Ubx2p_Ufd1p_Npl4p_complex, no gene assigned.
- PAS_chr4_0780_COP_coated [endoplasmic reticulum] => PAS_chr4_0780_COP_coated [cytoplasm]. PAS_chr4_0780_COPII_common_ERGLA_Sec12p_Sar1p_Sec23p_Sec24p_Erv29p COPII formation, no gene assigned.
- H2O [cytoplasm] + GTP [cytoplasm] + PAS_chr4_0780_COP_coated [cytoplasm] => H+ [cytoplasm] + Phosphate [cytoplasm] + GDP [cytoplasm] + PAS_chr4_0780 [Golgi]. PAS_chr4_0780_COPII_common_ERGLA_Ypt1p_Uso1p_bug1p_Bet3p_Bet5p_Trs20p_Trs23p_Trs31p_Trs33p COPII fusion, no gene assigned.
- 2 H2O [cytoplasm] + 2 GTP [cytoplasm] + PAS_chr4_0780_mature [Golgi] => 2 H+ [cytoplasm] + 2 Phosphate [cytoplasm] + 2 GDP [cytoplasm] + PAS_chr4_0780_mature_COPI_G1 [cytoplasm]. PAS chr4 0780 mature GLER COPI formation Arf1p Gea2p Rer1p Erd2p Cop1p Sec26p Sec27p Sec21p Ret2p Sec28p Ret3p, no gene assigned.
- PAS_chr4_0780_mature_COPI_G1 [cytoplasm] => PAS_chr4_0780_mature [endoplasmic reticulum]. PAS chr4 0780 mature GLER COPI uncoating and fission Rer1p Ret2p Cop1p Sec27p Sec21p Bet1p, no gene assigned.
- PAS_chr4_0780_mature [endoplasmic reticulum] => PAS_chr4_0780_folding [endoplasmic reticulum membrane]. PAS_chr4_0780_mature_GLER3_final demand, no gene assigned.
- PAS_chr4_0780_folding [endoplasmic reticulum membrane] => EAR100ym_no_1_fwd_complex [cytoplasm]. EAR100ym_no_1_fwd_complex_formation, no gene assigned.
- PAS_chr4_0780_folding [endoplasmic reticulum membrane] => EAR100ym_no_1_rvs_complex [cytoplasm]. EAR100ym_no_1_rvs_complex_formation, no gene assigned.
- PAS_chr4_0780_folding [endoplasmic reticulum membrane] => EAR120ym_no_1_fwd_complex [cytoplasm]. EAR120ym_no_1_fwd_complex_formation, no gene assigned.
- PAS_chr4_0780_folding [endoplasmic reticulum membrane] => EAR120ym_no_1_rvs_complex [cytoplasm]. EAR120ym_no_1_rvs_complex_formation, no gene assigned.
- PAS_chr4_0780_folding [endoplasmic reticulum membrane] => EAR140ym_no_1_fwd_complex [cytoplasm]. EAR140ym_no_1_fwd_complex_formation, no gene assigned.
- PAS_chr4_0780_folding [endoplasmic reticulum membrane] => EAR140ym_no_1_rvs_complex [cytoplasm]. EAR140ym_no_1_rvs_complex_formation, no gene assigned.
- PAS_chr4_0780_folding [endoplasmic reticulum membrane] => EAR160ym_no_1_fwd_complex [cytoplasm]. EAR160ym_no_1_fwd_complex_formation, no gene assigned.
- PAS_chr4_0780_folding [endoplasmic reticulum membrane] => EAR160ym_no_1_rvs_complex [cytoplasm]. EAR160ym_no_1_rvs_complex_formation, no gene assigned.
- PAS_chr4_0780_folding [endoplasmic reticulum membrane] => EAR180xm_no_1_fwd_complex [cytoplasm]. EAR180xm_no_1_fwd_complex_formation, no gene assigned.
- PAS_chr4_0780_folding [endoplasmic reticulum membrane] => EAR180xm_no_1_rvs_complex [cytoplasm]. EAR180xm_no_1_rvs_complex_formation, no gene assigned.
- PAS_chr4_0780_folding [endoplasmic reticulum membrane] => EAR40ym_no_1_fwd_complex [cytoplasm]. EAR40ym_no_1_fwd_complex_formation, no gene assigned.
- PAS_chr4_0780_folding [endoplasmic reticulum membrane] => EAR40ym_no_1_rvs_complex [cytoplasm]. EAR40ym_no_1_rvs_complex_formation, no gene assigned.
- PAS_chr4_0780_folding [endoplasmic reticulum membrane] => EAR60ym_no_1_fwd_complex [cytoplasm]. EAR60ym_no_1_fwd_complex_formation, no gene assigned.
- PAS_chr4_0780_folding [endoplasmic reticulum membrane] => EAR60ym_no_1_rvs_complex [cytoplasm]. EAR60ym_no_1_rvs_complex_formation, no gene assigned.
- PAS_chr4_0780_folding [endoplasmic reticulum membrane] => EAR80ym_no_1_fwd_complex [cytoplasm]. EAR80ym_no_1_fwd_complex_formation, no gene assigned.
- PAS_chr4_0780_folding [endoplasmic reticulum membrane] => EAR80ym_no_1_rvs_complex [cytoplasm]. EAR80ym_no_1_rvs_complex_formation, no gene assigned.
- PAS_chr4_0780_folding [endoplasmic reticulum membrane] => FAE4_14_no_1_fwd_complex [cytoplasm]. FAE4_14_no_1_fwd_complex_formation, no gene assigned.
- PAS_chr4_0780_folding [endoplasmic reticulum membrane] => FAE4_16_no_1_fwd_complex [cytoplasm]. FAE4_16_no_1_fwd_complex_formation, no gene assigned.
- PAS_chr4_0780_folding [endoplasmic reticulum membrane] => FAE4_18_no_1_fwd_complex [cytoplasm]. FAE4_18_no_1_fwd_complex_formation, no gene assigned.
- PAS_chr4_0780_folding [endoplasmic reticulum membrane] => FAE4_20_no_1_fwd_complex [cytoplasm]. FAE4_20_no_1_fwd_complex_formation, no gene assigned.
- PAS_chr4_0780_folding [endoplasmic reticulum membrane] => FAE4_22_no_1_fwd_complex [cytoplasm]. FAE4_22_no_1_fwd_complex_formation, no gene assigned.
- PAS_chr4_0780_folding [endoplasmic reticulum membrane] => FAE4_24_no_1_fwd_complex [cytoplasm]. FAE4_24_no_1_fwd_complex_formation, no gene assigned.
- PAS_chr4_0780_folding [endoplasmic reticulum membrane] => FAE4_26_no_1_fwd_complex [cytoplasm]. FAE4_26_no_1_fwd_complex_formation, no gene assigned.
- 8 H2O [cytoplasm] + 8 ATP [cytoplasm] + PAS_chr4_0784_translocate_3 [cytoplasm] => 8 H+ [cytoplasm] + 8 Phosphate [cytoplasm] + 8 ADP [cytoplasm] + PAS_chr4_0784 [endoplasmic reticulum]. PAS_chr4_0784_Post_translation_PSTA_sec_BIP_NEFS_complex, no gene assigned.
- H2O [cytoplasm] + PAS_chr4_0784_translocate_3 [cytoplasm] => PAS_chr4_0784 [endoplasmic reticulum] + PAS_chr4_0784_sp [endoplasmic reticulum]. PAS_chr4_0784_Signal peptidase, no gene assigned.
- PAS_chr4_0784_sp [endoplasmic reticulum] => PAS_chr4_0784_sp [cytoplasm]. PAS_chr4_0784_export sp to cytosol, no gene assigned.
- 8 Ubiquitin_for_Transfer [cytoplasm] + PAS_chr4_0784_M9_misf_G5 [endoplasmic reticulum] => 8 Ubiquitin [cytoplasm] + PAS_chr4_0784_M9_misf_G6 [cytoplasm]. PAS chr4 0784 M9 ERADM sec Sbh1p Sss1p Ssh1p Cdc48p Ubx2p Ufd1p Npl4p complex, no gene assigned.
- PAS_chr4_0784_M9_misf_G6 [cytoplasm] => 2 N-Acetyl-D-glucosamine 1-phosphate [cytoplasm] + 7 D-Mannose [endoplasmic reticulum] + PAS_chr4_0784_misfolding [cytoplasm]. PAS chr4 0784 M9 ERAD sec Dsk2p Rad23p Png1p Uba1p complex, no gene assigned.
- PAS_chr4_0784_M8_COP_coated [endoplasmic reticulum] => PAS_chr4_0784_M8_COP_coated [cytoplasm]. PAS_chr4_0784_M8_COPII_common_ERGLA_Sec12p_Sar1p_Sec23p_Sec24p_Erv29p COPII formation, no gene assigned.
- H2O [cytoplasm] + GTP [cytoplasm] + PAS_chr4_0784_M8_COP_coated [cytoplasm] => H+ [cytoplasm] + Phosphate [cytoplasm] + GDP [cytoplasm] + PAS_chr4_0784_M8 [Golgi]. PAS_chr4_0784_M8_COPII_common_ERGLA_Ypt1p_Uso1p_bug1p_Bet3p_Bet5p_Trs20p_Trs23p_Trs31p_Trs33p COPII fusion, no gene assigned.
- 2 H2O [cytoplasm] + 2 GTP [cytoplasm] + PAS_chr4_0784_M8_GNG_G4_mature [Golgi] => 2 H+ [cytoplasm] + 2 Phosphate [cytoplasm] + 2 GDP [cytoplasm] + PAS_chr4_0784_M8_GNG_G4_mature_COPI_G1 [cytoplasm]. PAS chr4 0784 M8 GNG G4 mature GLER COPI formation Arf1p Gea2p Rer1p Erd2p Cop1p Sec26p Sec27p Sec21p Ret2p Sec28p Ret3p, no gene assigned.
- PAS_chr4_0784_M8_GNG_G4_mature_COPI_G1 [cytoplasm] => PAS_chr4_0784_mature [endoplasmic reticulum]. PAS chr4 0784 M8 GNG G4 mature GLER COPI uncoating and fission Rer1p Ret2p Cop1p Sec27p Sec21p Bet1p, no gene assigned.
- PAS_chr4_0784_mature [endoplasmic reticulum] => PAS_chr4_0784_folding [endoplasmic reticulum membrane]. PAS_chr4_0784_M8_GNG_G4_mature_GLER3_final demand, no gene assigned.
- PAS_chr4_0784_folding [endoplasmic reticulum membrane] => GLYCt_no_3_fwd_complex [cytoplasm]. GLYCt_no_3_fwd_complex_formation, no gene assigned.
- PAS_chr4_0784_folding [endoplasmic reticulum membrane] => GLYCt_no_3_rvs_complex [cytoplasm]. GLYCt_no_3_rvs_complex_formation, no gene assigned.
- PAS_chr4_0788_peptide [cytoplasm] => PAS_chr4_0788_peptide [mitochondrion]. Importing PAS_chr4_0788 into m, no gene assigned.
- PAS_chr4_0788_subunit [mitochondrion] => PAS_chr4_0788_subunit [cytoplasm]. export PAS_chr4_0788 subunit from m, no gene assigned.
- PAS_chr4_0795_peptide [cytoplasm] => PAS_chr4_0795_peptide [mitochondrion]. Importing PAS_chr4_0795 into m, no gene assigned.
- PAS_chr4_0795_subunit [mitochondrion] => PAS_chr4_0795_subunit [cytoplasm]. export PAS_chr4_0795 subunit from m, no gene assigned.
- H2O [cytoplasm] + PAS_chr4_0806_translocate_3 [cytoplasm] => PAS_chr4_0806 [endoplasmic reticulum] + PAS_chr4_0806_sp [endoplasmic reticulum]. PAS_chr4_0806 Signal peptidase, no gene assigned.
- PAS_chr4_0806_sp [endoplasmic reticulum] => PAS_chr4_0806_sp [cytoplasm]. PAS_chr4_0806_export sp to cytosol, no gene assigned.
- 8 Ubiquitin_for_Transfer [cytoplasm] + PAS_chr4_0806_M9_misf_G5 [endoplasmic reticulum] => 8 Ubiquitin [cytoplasm] + PAS_chr4_0806_M9_misf_G6 [cytoplasm]. PAS_chr4_0806_M9_Survaliancecplx formation of misfoled protein_Yos9p_Hrd1p_Hrd3p, no gene assigned.
- PAS_chr4_0806_M9_misf_G6 [cytoplasm] => 4 N-Acetyl-D-glucosamine 1-phosphate [cytoplasm] + 14 D-Mannose [endoplasmic reticulum] + PAS_chr4_0806_misfolding [cytoplasm]. PAS chr4 0806 M9 ERAD sec Dsk2p Rad23p Png1p Uba1p complex, no gene assigned.
- PAS_chr4_0806_M8_COP_coated [endoplasmic reticulum] => PAS_chr4_0806_M8_COP_coated [cytoplasm]. PAS_chr4_0806_M8_COPII_common_ERGLA_Sec12p_Sar1p_Sec23p_Sec24p_Erv29p COPII formation, no gene assigned.
- H2O [cytoplasm] + GTP [cytoplasm] + PAS_chr4_0806_M8_COP_coated [cytoplasm] => H+ [cytoplasm] + Phosphate [cytoplasm] + GDP [cytoplasm] + PAS_chr4_0806_M8 [Golgi]. PAS_chr4_0806_M8_COPII_common_ERGLA_Ypt1p_Uso1p_Bet3p_Bet5p_Trs20p_Trs23p_Trs31p_Trs33p COPII fusion, no gene assigned.
- 2 H2O [cytoplasm] + 2 GTP [cytoplasm] + PAS_chr4_0806_M8_GNG_G4_mature [Golgi] => 2 H+ [cytoplasm] + 2 Phosphate [cytoplasm] + 2 GDP [cytoplasm] + PAS_chr4_0806_M8_GNG_G4_mature_COPI_G1 [cytoplasm]. PAS chr4 0806 M8 GNG G4 mature GLER COPI formation Arf1p Gea2p Rer1p Erd2p Cop1p Sec26p Sec27p Sec21p Ret2p Sec28p Ret3p, no gene assigned.
- PAS_chr4_0806_M8_GNG_G4_mature_COPI_G1 [cytoplasm] => PAS_chr4_0806_mature [endoplasmic reticulum]. PAS chr4 0806 M8 GNG G4 mature GLER COPI uncoating and fission Rer1p Ret2p Cop1p Sec27p Sec21p Bet1p, no gene assigned.
- PAS_chr4_0806_mature [endoplasmic reticulum] => PAS_chr4_0806_folding [endoplasmic reticulum membrane]. PAS_chr4_0806_M8_GNG_G4_mature_GLER3_final demand, no gene assigned.
- PAS_chr4_0806_folding [endoplasmic reticulum membrane] => NFTYROX_no_1_fwd_complex [cytoplasm]. NFTYROX_no_1_fwd_complex_formation, no gene assigned.
- PAS_chr4_0806_folding [endoplasmic reticulum membrane] => C22STDS_no_1_fwd_complex [cytoplasm]. C22STDS_no_1_fwd_complex_formation, no gene assigned.
- PAS_chr4_0806_folding [endoplasmic reticulum membrane] => LNS14DM_no_3_fwd_complex [cytoplasm]. LNS14DM_no_3_fwd_complex_formation, no gene assigned.
- PAS_chr4_0806_folding [endoplasmic reticulum membrane] => SQLEr_no_1_fwd_complex [cytoplasm]. SQLEr_no_1_fwd_complex_formation, no gene assigned.
- PAS_chr4_0819_peptide [cytoplasm] => PAS_chr4_0819_peptide [mitochondrion]. Importing PAS_chr4_0819 into m, no gene assigned.
- PAS_chr4_0819_subunit [mitochondrion] => PAS_chr4_0819_subunit [cytoplasm]. export PAS_chr4_0819 subunit from m, no gene assigned.
- PAS_chr4_0821_peptide [cytoplasm] => PAS_chr4_0821_peptide [peroxisome]. Importing PAS_chr4_0821 into p, no gene assigned.
- PAS_chr4_0821_subunit [peroxisome] => PAS_chr4_0821_subunit [cytoplasm]. export PAS_chr4_0821 subunit from p, no gene assigned.
- H2O [cytoplasm] + PAS_chr4_0830_translocate_3 [cytoplasm] => PAS_chr4_0830 [endoplasmic reticulum] + PAS_chr4_0830_sp [endoplasmic reticulum]. PAS_chr4_0830 Signal peptidase, no gene assigned.
- PAS_chr4_0830_sp [endoplasmic reticulum] => PAS_chr4_0830_sp [cytoplasm]. PAS_chr4_0830_export sp to cytosol, no gene assigned.
- 8 Ubiquitin_for_Transfer [cytoplasm] + PAS_chr4_0830_OG_M1_M9_misf_G5 [endoplasmic reticulum] => 8 Ubiquitin [cytoplasm] + PAS_chr4_0830_OG_M1_M9_misf_G6 [cytoplasm]. PAS_chr4_0830_OG_M1_M9_Survaliancecplx formation of misfoled protein_Yos9p_Hrd1p_Hrd3p, no gene assigned.
- PAS_chr4_0830_OG_M1_M9_misf_G6 [cytoplasm] => 2 N-Acetyl-D-glucosamine 1-phosphate [cytoplasm] + 8 D-Mannose [endoplasmic reticulum] + PAS_chr4_0830_misfolding [cytoplasm]. PAS chr4 0830 OG M1 M9 ERAD sec Dsk2p Rad23p Png1p Uba1p complex, no gene assigned.
- PAS_chr4_0830_OG_M1_M8_COP_coated [endoplasmic reticulum] => PAS_chr4_0830_OG_M1_M8_COP_coated [cytoplasm]. PAS_chr4_0830_OG_M1_M8_COPII_common_ERGLA_Sec12p_Sar1p_Sec23p_Sec24p_Erv29p COPII formation, no gene assigned.
- H2O [cytoplasm] + GTP [cytoplasm] + PAS_chr4_0830_OG_M1_M8_COP_coated [cytoplasm] => H+ [cytoplasm] + Phosphate [cytoplasm] + GDP [cytoplasm] + PAS_chr4_0830_OG_M1_M8 [Golgi]. PAS_chr4_0830_OG_M1_M8_COPII_common_ERGLA_Ypt1p_Uso1p_bug1p_Bet3p_Bet5p_Trs20p_Trs23p_Trs31p_Trs33p COPII fusion, no gene assigned.
- PAS_chr4_0830_OG_M1_M8_GNG_G4_GOG_G1_mature [Golgi] => PAS_chr4_0830_folding [mitochondrion]. PAS chr4 0830 OG M1 M8 GNG G4 GOG G1 mature transportFromGolgiToOthercompartment, no gene assigned.
- PAS_chr4_0830_folding [mitochondrion] => KYN3OX_no_1_fwd_complex [cytoplasm]. KYN3OX_no_1_fwd_complex_formation, no gene assigned.
- 16 H2O [cytoplasm] + 16 ATP [cytoplasm] + PAS_chr4_0836_translocate_3 [cytoplasm] => 16 H+ [cytoplasm] + 16 Phosphate [cytoplasm] + 16 ADP [cytoplasm] + PAS_chr4_0836 [endoplasmic reticulum]. PAS_chr4_0836_Post_translation_PSTA_sec_BIP_NEFS_complex, no gene assigned.
- H2O [cytoplasm] + PAS_chr4_0836_translocate_3 [cytoplasm] => PAS_chr4_0836 [endoplasmic reticulum] + PAS_chr4_0836_sp [endoplasmic reticulum]. PAS_chr4_0836_Signal peptidase, no gene assigned.
- PAS_chr4_0836_sp [endoplasmic reticulum] => PAS_chr4_0836_sp [cytoplasm]. PAS_chr4_0836_export sp to cytosol, no gene assigned.
- 8 Ubiquitin_for_Transfer [cytoplasm] + PAS_chr4_0836_misf_G5 [endoplasmic reticulum] => 8 Ubiquitin [cytoplasm] + PAS_chr4_0836_misf_G6 [cytoplasm]. PAS_chr4_0836_Survaliancecplx formation of misfoled protein_Yos9p_Hrd1p_Hrd3p, no gene assigned.
- PAS_chr4_0836_COP_coated [endoplasmic reticulum] => PAS_chr4_0836_COP_coated [cytoplasm]. PAS_chr4_0836_COPII_common_ERGLA_Sec12p_Sar1p_Sec23p_Sec24p_Erv29p COPII formation, no gene assigned.
- H2O [cytoplasm] + GTP [cytoplasm] + PAS_chr4_0836_COP_coated [cytoplasm] => H+ [cytoplasm] + Phosphate [cytoplasm] + GDP [cytoplasm] + PAS_chr4_0836 [Golgi]. PAS_chr4_0836_COPII_common_ERGLA_Ypt1p_Uso1p_bug1p_Bet3p_Bet5p_Trs20p_Trs23p_Trs31p_Trs33p COPII fusion, no gene assigned.
- H2O [cytoplasm] + GTP [cytoplasm] + PAS_chr4_0836_mature [Golgi] => H+ [cytoplasm] + Phosphate [cytoplasm] + GDP [cytoplasm] + PAS_chr4_0836_folding [cell envelope]. PAS chr4 0836 mature LDSV Arf1p Sec3p Sec5p Sec6p Sec8p Sec10p Sec15p Exo70p Exo84p Sec4p Chc1p Clc1p, no gene assigned.
- PAS_chr4_0836_folding [cell envelope] => PTRCt3i_no_2_fwd_complex [cytoplasm]. PTRCt3i_no_2_fwd_complex_formation, no gene assigned.
- PAS_chr4_0836_folding [cell envelope] => SPMDt3i_no_2_fwd_complex [cytoplasm]. SPMDt3i_no_2_fwd_complex_formation, no gene assigned.
- PAS_chr4_0836_folding [cell envelope] => SPRMt2i_no_2_fwd_complex [cytoplasm]. SPRMt2i_no_2_fwd_complex_formation, no gene assigned.
- H2O [cytoplasm] + PAS_chr4_0840_translocate_3 [cytoplasm] => PAS_chr4_0840 [endoplasmic reticulum] + PAS_chr4_0840_sp [endoplasmic reticulum]. PAS_chr4_0840 Signal peptidase, no gene assigned.
- PAS_chr4_0840_sp [endoplasmic reticulum] => PAS_chr4_0840_sp [cytoplasm]. PAS_chr4_0840_export sp to cytosol, no gene assigned.
- 8 Ubiquitin_for_Transfer [cytoplasm] + PAS_chr4_0840_misf_G5 [endoplasmic reticulum] => 8 Ubiquitin [cytoplasm] + PAS_chr4_0840_misf_G6 [cytoplasm]. PAS_chr4_0840_Survaliancecplx formation of misfoled protein_Yos9p_Hrd1p_Hrd3p, no gene assigned.
- PAS_chr4_0840_COP_coated [endoplasmic reticulum] => PAS_chr4_0840_COP_coated [cytoplasm]. PAS_chr4_0840_COPII_common_ERGLA_Sec12p_Sar1p_Sec23p_Sec24p_Erv29p COPII formation, no gene assigned.
- H2O [cytoplasm] + GTP [cytoplasm] + PAS_chr4_0840_COP_coated [cytoplasm] => H+ [cytoplasm] + Phosphate [cytoplasm] + GDP [cytoplasm] + PAS_chr4_0840 [Golgi]. PAS_chr4_0840_COPII_common_ERGLA_Ypt1p_Uso1p_Bet3p_Bet5p_Trs20p_Trs23p_Trs31p_Trs33p COPII fusion, no gene assigned.
- 2 H2O [cytoplasm] + 2 GTP [cytoplasm] + PAS_chr4_0840_mature [Golgi] => 2 H+ [cytoplasm] + 2 Phosphate [cytoplasm] + 2 GDP [cytoplasm] + PAS_chr4_0840_mature_COPI_G1 [cytoplasm]. PAS chr4 0840 mature GLER COPI formation Arf1p Gea2p Rer1p Erd2p Cop1p Sec26p Sec27p Sec21p Ret2p Sec28p Ret3p, no gene assigned.
- PAS_chr4_0840_mature_COPI_G1 [cytoplasm] => PAS_chr4_0840_mature [endoplasmic reticulum]. PAS chr4 0840 mature GLER COPI uncoating and fission Rer1p Ret2p Cop1p Sec27p Sec21p Bet1p, no gene assigned.
- PAS_chr4_0866_peptide [cytoplasm] => PAS_chr4_0866_peptide [vacuolar membrane]. Importing PAS_chr4_0866 into vm, no gene assigned.
- PAS_chr4_0866_subunit [vacuolar membrane] => PAS_chr4_0866_subunit [cytoplasm]. export PAS_chr4_0866 subunit from vm, no gene assigned.
- 5 H2O [cytoplasm] + 5 ATP [cytoplasm] + PAS_chr4_0874_translocate_3 [cytoplasm] => 5 H+ [cytoplasm] + 5 Phosphate [cytoplasm] + 5 ADP [cytoplasm] + PAS_chr4_0874 [endoplasmic reticulum]. PAS_chr4_0874_Post_translation_PSTA_sec_BIP_NEFS_complex, no gene assigned.
- H2O [cytoplasm] + PAS_chr4_0874_translocate_3 [cytoplasm] => PAS_chr4_0874 [endoplasmic reticulum] + PAS_chr4_0874_sp [endoplasmic reticulum]. PAS_chr4_0874_Signal peptidase, no gene assigned.
- PAS_chr4_0874_sp [endoplasmic reticulum] => PAS_chr4_0874_sp [cytoplasm]. PAS_chr4_0874_export sp to cytosol, no gene assigned.
- 8 Ubiquitin_for_Transfer [cytoplasm] + PAS_chr4_0874_misf_G5 [endoplasmic reticulum] => 8 Ubiquitin [cytoplasm] + PAS_chr4_0874_misf_G6 [cytoplasm]. PAS_chr4_0874_ERADM_sec_Sbh1p_Sss1p_Ssh1p_Cdc48p_Ubx2p_Ufd1p_Npl4p_complex, no gene assigned.
- PAS_chr4_0874_COP_coated [endoplasmic reticulum] => PAS_chr4_0874_COP_coated [cytoplasm]. PAS_chr4_0874_COPII_common_ERGLA_Sec12p_Sar1p_Sec23p_Sec24p_Erv29p COPII formation, no gene assigned.
- H2O [cytoplasm] + GTP [cytoplasm] + PAS_chr4_0874_COP_coated [cytoplasm] => H+ [cytoplasm] + Phosphate [cytoplasm] + GDP [cytoplasm] + PAS_chr4_0874 [Golgi]. PAS_chr4_0874_COPII_common_ERGLA_Ypt1p_Uso1p_bug1p_Bet3p_Bet5p_Trs20p_Trs23p_Trs31p_Trs33p COPII fusion, no gene assigned.
- 2 H2O [cytoplasm] + 2 GTP [cytoplasm] + PAS_chr4_0874_mature [Golgi] => 2 H+ [cytoplasm] + 2 Phosphate [cytoplasm] + 2 GDP [cytoplasm] + PAS_chr4_0874_mature_COPI_G1 [cytoplasm]. PAS chr4 0874 mature GLER COPI formation Arf1p Gea2p Rer1p Erd2p Cop1p Sec26p Sec27p Sec21p Ret2p Sec28p Ret3p, no gene assigned.
- PAS_chr4_0874_mature_COPI_G1 [cytoplasm] => PAS_chr4_0874_mature [endoplasmic reticulum]. PAS chr4 0874 mature GLER COPI uncoating and fission Rer1p Ret2p Cop1p Sec27p Sec21p Bet1p, no gene assigned.
- PAS_chr4_0874_mature [endoplasmic reticulum] => PAS_chr4_0874_folding [endoplasmic reticulum membrane]. PAS_chr4_0874_mature_GLER3_final demand, no gene assigned.
- PAS_chr4_0874_folding [endoplasmic reticulum membrane] => NTMELYSH_no_2_fwd_complex [cytoplasm]. NTMELYSH_no_2_fwd_complex_formation, no gene assigned.
- 8 H2O [cytoplasm] + 8 ATP [cytoplasm] + PAS_chr4_0877_translocate_3 [cytoplasm] => 8 H+ [cytoplasm] + 8 Phosphate [cytoplasm] + 8 ADP [cytoplasm] + PAS_chr4_0877 [endoplasmic reticulum]. PAS_chr4_0877_Post_translation_PSTA_sec_BIP_NEFS_complex, no gene assigned.
- H2O [cytoplasm] + PAS_chr4_0877_translocate_3 [cytoplasm] => PAS_chr4_0877 [endoplasmic reticulum] + PAS_chr4_0877_sp [endoplasmic reticulum]. PAS_chr4_0877_Signal peptidase, no gene assigned.
- PAS_chr4_0877_sp [endoplasmic reticulum] => PAS_chr4_0877_sp [cytoplasm]. PAS_chr4_0877_export sp to cytosol, no gene assigned.
- 8 Ubiquitin_for_Transfer [cytoplasm] + PAS_chr4_0877_M9_misf_G5 [endoplasmic reticulum] => 8 Ubiquitin [cytoplasm] + PAS_chr4_0877_M9_misf_G6 [cytoplasm]. PAS_chr4_0877_M9_Survaliancecplx formation of misfoled protein_Yos9p_Hrd1p_Hrd3p, no gene assigned.
- PAS_chr4_0877_M9_misf_G6 [cytoplasm] => 2 N-Acetyl-D-glucosamine 1-phosphate [cytoplasm] + 7 D-Mannose [endoplasmic reticulum] + PAS_chr4_0877_misfolding [cytoplasm]. PAS chr4 0877 M9 ERAD sec Dsk2p Rad23p Png1p Uba1p complex, no gene assigned.
- PAS_chr4_0877_M8_COP_coated [endoplasmic reticulum] => PAS_chr4_0877_M8_COP_coated [cytoplasm]. PAS_chr4_0877_M8_COPII_common_ERGLA_Sec12p_Sar1p_Sec23p_Sec24p_Erv29p COPII formation, no gene assigned.
- H2O [cytoplasm] + GTP [cytoplasm] + PAS_chr4_0877_M8_COP_coated [cytoplasm] => H+ [cytoplasm] + Phosphate [cytoplasm] + GDP [cytoplasm] + PAS_chr4_0877_M8 [Golgi]. PAS_chr4_0877_M8_COPII_common_ERGLA_Ypt1p_Uso1p_Bet3p_Bet5p_Trs20p_Trs23p_Trs31p_Trs33p COPII fusion, no gene assigned.
- PAS_chr4_0877_M8_GNG_G4_mature [Golgi] => PAS_chr4_0877_folding [mitochondrion]. PAS chr4 0877 M8 GNG G4 mature transportFromGolgiToOthercompartment, no gene assigned.
- PAS_chr4_0877_folding [mitochondrion] => MALSUCCtm_no_2_fwd_complex [cytoplasm]. MALSUCCtm_no_2_fwd_complex_formation, no gene assigned.
- PAS_chr4_0877_folding [mitochondrion] => MALSUCCtm_no_2_rvs_complex [cytoplasm]. MALSUCCtm_no_2_rvs_complex_formation, no gene assigned.
- PAS_chr4_0877_folding [mitochondrion] => MALtm_no_2_fwd_complex [cytoplasm]. MALtm_no_2_fwd_complex_formation, no gene assigned.
- PAS_chr4_0877_folding [mitochondrion] => SUCCtm_no_1_fwd_complex [cytoplasm]. SUCCtm_no_1_fwd_complex_formation, no gene assigned.
- PAS_chr4_0877_folding [mitochondrion] => SUCFUMtm_no_1_fwd_complex [cytoplasm]. SUCFUMtm_no_1_fwd_complex_formation, no gene assigned.
- PAS_chr4_0892_peptide [cytoplasm] => PAS_chr4_0892_peptide [mitochondrion]. Importing PAS_chr4_0892 into m, no gene assigned.
- PAS_chr4_0892_subunit [mitochondrion] => PAS_chr4_0892_subunit [cytoplasm]. export PAS_chr4_0892 subunit from m, no gene assigned.
- PAS_chr4_0906_peptide [cytoplasm] => PAS_chr4_0906_peptide [nucleus]. Importing PAS_chr4_0906 into n, no gene assigned.